Valine, Leucine, and Isoleucine Metabolism in an organism that the file does not name
Subsystem of combine_halo_meta100_iJO1366_gap_fill_with_core_biomass_without_missing_genes (Halo-GEM), a genome-scale metabolic model of an organism that the file does not name. It holds 14 reactions and 11 genes.

reaction | equation | compartment | EC | gene rule | PMID
Acetolactate synthase | H+ + 2 pyruvate → (S)-2-acetolactate + CO2 | cytosol | 2.2.1.6 | g1283 and g1284 | -
Ketol-acid reductoisomerase (2,3-dihydroxy-3-methylbutanoate) | (2R)-2,3-dihydroxy-3-methylbutanoate + NADP+ ⇌ (S)-2-acetolactate + NADPH + H+ | cytosol | 1.1.1.383, 1.1.1.86 | g1281 | -
Dihydroxy-acid dehydratase (2,3-dihydroxy-3-methylbutanoate) | (2R)-2,3-dihydroxy-3-methylbutanoate → 3-methyl-2-oxobutanoate + H2O | cytosol | 4.2.1.9 | g0750 or g0624 | -
Valine transaminase | 2-oxoglutarate + L-valine ⇌ 3-methyl-2-oxobutanoate + L-glutamate | cytosol | 2.6.1.42, 2.6.1.6 | g2635 | -
2-isopropylmalate synthase | 3-methyl-2-oxobutanoate + acetyl-CoA + H2O → (2S)-2-isopropylmalate + coenzyme A + H+ | cytosol | 2.3.3.13 | g0444 | -
2-isopropylmalate hydratase | 2-isopropylmaleate + H2O ⇌ (2S)-2-isopropylmalate | cytosol | 4.2.1.33 | g3629 and g3630 | -
Isoleucine transaminase | 2-oxoglutarate + L-isoleucine ⇌ (S)-3-methyl-2-oxopentanoate + L-glutamate | cytosol | 2.6.1.42 | g2635 | -
Leucine transaminase (irreversible) | 4-methyl-2-oxopentanoate + L-glutamate → 2-oxoglutarate + L-leucine | cytosol | 2.6.1.42, 2.6.1.6, 2.6.1.67 | g2635 | -
3-isopropylmalate dehydrogenase | (2R,3S)-3-isopropylmalate + NAD+ → 3-Carboxy-4-methyl-2-oxopentanoate + NADH + H+ | cytosol | 1.1.1.85 | g3631 | -
3-isopropylmalate dehydratase | (2R,3S)-3-isopropylmalate ⇌ 2-isopropylmaleate + H2O | cytosol | 4.2.1.33 | g3629 and g3630 | -
L-threonine deaminase | L-threonine → 2-oxobutanoate + ammonium | cytosol | 4.3.1.19 | g1949 | -
2-aceto-2-hydroxybutanoate synthase | 2-oxobutanoate + H+ + pyruvate → (S)-2-aceto-2-hydroxybutanoate + CO2 | cytosol | 2.2.1.6 | g1283 and g1284 | -
Ketol-acid reductoisomerase (2-Acetolactate) | (S)-2-aceto-2-hydroxybutanoate + NADPH + H+ ⇌ (R)-2,3-dihydroxy-3-methylpentanoate + NADP+ | cytosol | 1.1.1.86 | g1281 | -
Dihydroxy-acid dehydratase (2,3-dihydroxy-3-methylpentanoate) | (R)-2,3-dihydroxy-3-methylpentanoate → (S)-3-methyl-2-oxopentanoate + H2O | cytosol | 4.2.1.9 | g0750 or g0624 | -